Pathway: Fatty acid metabolism - Campylobacter lari RM16712
KEGG pathway clm01212
Organism: Campylobacter lari RM16712 (Prokaryotes > Bacteria > Campylobacterota > Campylobacter)
Genes are placed on KEGG's reference pathway by orthology. The organism may not use every step.
Class: Pathway map

## Fatty acid biosynthesis, initiation (module M00082, complete in this genome)
1) Acetyl-CoA => Malonyl-CoA. ATP + Acetyl-CoA + HCO3- <=> ADP + Orthophosphate + Malonyl-CoA (R00742, EC 6.4.1.2). Catalysed by acetyl-CoA carboxylase, biotin carboxylase subunit: accC (UPTC16712_1297); acetyl-CoA carboxylase carboxyl transferase subunit alpha: accA (UPTC16712_0297); acetyl-CoA carboxylase carboxyl transferase subunit beta: accD (UPTC16712_0218); acetyl-CoA carboxylase biotin carboxyl carrier protein: accB (UPTC16712_1298).
2) Malonyl-CoA => Malonyl-[acyl-carrier protein]. Malonyl-CoA + Acyl-carrier protein <=> CoA + Malonyl-[acyl-carrier protein] (R01626, EC 2.3.1.39). Catalysed by [acyl-carrier-protein] S-malonyltransferase: fabD (UPTC16712_0208).
3) From the substrate of step 1: Acetyl-CoA => Acetyl-[acyl-carrier protein]. Reaction R01624. No gene is listed for this step.
4) Acetyl-[acyl-carrier protein] + Malonyl-[acyl-carrier protein] => Acetoacetyl-[acp]. Acetyl-[acyl-carrier protein] + Malonyl-[acyl-carrier protein] <=> Acetoacetyl-[acp] + CO2 + Acyl-carrier protein (R04355, EC 2.3.1.179). Catalysed by 3-oxoacyl-[acyl-carrier-protein] synthase II: fabF (UPTC16712_0296).
- Alternative to steps 3-4: Acetyl-CoA + Malonyl-[acyl-carrier protein] => Acetoacetyl-[acp]. Acetyl-CoA + Malonyl-[acyl-carrier protein] <=> Acetoacetyl-[acp] + CoA + CO2 (R10707, EC 2.3.1.180). Catalysed by 3-oxoacyl-[acyl-carrier-protein] synthase III: UPTC16712_1309, fabH (UPTC16712_1331).

## Further reactions
- Acetoacetyl-[acp] => (3R)-3-Hydroxybutanoyl-[acyl-carrier protein]. (3R)-3-Hydroxybutanoyl-[acyl-carrier protein] + NADP+ <=> Acetoacetyl-[acp] + NADPH + H+ (R04533, EC 1.1.1.100). Catalysed by 3-oxoacyl-[acyl-carrier protein] reductase: fabG (UPTC16712_0278).
- (3R)-3-Hydroxybutanoyl-[acyl-carrier protein] => But-2-enoyl-[acyl-carrier protein]. (3R)-3-Hydroxybutanoyl-[acyl-carrier protein] <=> But-2-enoyl-[acyl-carrier protein] + H2O (R04428, EC 4.2.1.59). Catalysed by 3-hydroxyacyl-[acyl-carrier-protein] dehydratase: fabZ (UPTC16712_1392).
- Butyryl-[acp] + Malonyl-[acyl-carrier protein] => 3-Oxohexanoyl-[acp]. Butyryl-[acp] + Malonyl-[acyl-carrier protein] <=> 3-Oxohexanoyl-[acp] + CO2 + Acyl-carrier protein (R04952, EC 2.3.1.179). Catalysed by 3-oxoacyl-[acyl-carrier-protein] synthase II: fabF.
- 3-Oxohexanoyl-[acp] => (3R)-3-Hydroxyhexanoyl-[acyl-carrier protein]. (3R)-3-Hydroxyhexanoyl-[acyl-carrier protein] + NADP+ <=> 3-Oxohexanoyl-[acp] + NADPH + H+ (R04953, EC 1.1.1.100). Catalysed by 3-oxoacyl-[acyl-carrier protein] reductase: fabG.
- (3R)-3-Hydroxyhexanoyl-[acyl-carrier protein] => trans-Hex-2-enoyl-[acp]. (3R)-3-Hydroxyhexanoyl-[acyl-carrier protein] <=> trans-Hex-2-enoyl-[acp] + H2O (R04954, EC 4.2.1.59). Catalysed by 3-hydroxyacyl-[acyl-carrier-protein] dehydratase: fabZ.
- Hexanoyl-[acp] + Malonyl-[acyl-carrier protein] => 3-Oxooctanoyl-[acp]. Hexanoyl-[acp] + Malonyl-[acyl-carrier protein] <=> 3-Oxooctanoyl-[acp] + CO2 + Acyl-carrier protein (R04957, EC 2.3.1.179). Catalysed by 3-oxoacyl-[acyl-carrier-protein] synthase II: fabF.
- 3-Oxooctanoyl-[acp] => (3R)-3-Hydroxyoctanoyl-[acyl-carrier protein]. (3R)-3-Hydroxyoctanoyl-[acyl-carrier protein] + NADP+ <=> 3-Oxooctanoyl-[acp] + NADPH + H+ (R04536, EC 1.1.1.100). Catalysed by 3-oxoacyl-[acyl-carrier protein] reductase: fabG.
- (3R)-3-Hydroxyoctanoyl-[acyl-carrier protein] => trans-Oct-2-enoyl-[acp]. (3R)-3-Hydroxyoctanoyl-[acyl-carrier protein] <=> trans-Oct-2-enoyl-[acp] + H2O (R04537, EC 4.2.1.59). Catalysed by 3-hydroxyacyl-[acyl-carrier-protein] dehydratase: fabZ.
- Octanoyl-[acp] + Malonyl-[acyl-carrier protein] => 3-Oxodecanoyl-[acp]. Octanoyl-[acp] + Malonyl-[acyl-carrier protein] <=> 3-Oxodecanoyl-[acp] + CO2 + Acyl-carrier protein (R04960, EC 2.3.1.179). Catalysed by 3-oxoacyl-[acyl-carrier-protein] synthase II: fabF.
- 3-Oxodecanoyl-[acp] => (3R)-3-Hydroxydecanoyl-[acyl-carrier protein]. (3R)-3-Hydroxydecanoyl-[acyl-carrier protein] + NADP+ <=> 3-Oxodecanoyl-[acp] + NADPH (R04534, EC 1.1.1.100). Catalysed by 3-oxoacyl-[acyl-carrier protein] reductase: fabG.
- (3R)-3-Hydroxydecanoyl-[acyl-carrier protein] => trans-Dec-2-enoyl-[acp]. (3R)-3-Hydroxydecanoyl-[acyl-carrier protein] <=> trans-Dec-2-enoyl-[acp] + H2O (R04535, EC 4.2.1.59). Catalysed by 3-hydroxyacyl-[acyl-carrier-protein] dehydratase: fabZ.
- Decanoyl-[acp] + Malonyl-[acyl-carrier protein] => 3-Oxododecanoyl-[acp]. Decanoyl-[acp] + Malonyl-[acyl-carrier protein] <=> 3-Oxododecanoyl-[acp] + CO2 + Acyl-carrier protein (R04963, EC 2.3.1.179). Catalysed by 3-oxoacyl-[acyl-carrier-protein] synthase II: fabF.
- 3-Oxododecanoyl-[acp] => (3R)-3-Hydroxydodecanoyl-[acyl-carrier protein]. (3R)-3-Hydroxydodecanoyl-[acyl-carrier protein] + NADP+ <=> 3-Oxododecanoyl-[acp] + NADPH + H+ (R04964, EC 1.1.1.100). Catalysed by 3-oxoacyl-[acyl-carrier protein] reductase: fabG.
- (3R)-3-Hydroxydodecanoyl-[acyl-carrier protein] => trans-Dodec-2-enoyl-[acp]. (3R)-3-Hydroxydodecanoyl-[acyl-carrier protein] <=> trans-Dodec-2-enoyl-[acp] + H2O (R04965, EC 4.2.1.59). Catalysed by 3-hydroxyacyl-[acyl-carrier-protein] dehydratase: fabZ.
- Dodecanoyl-[acyl-carrier protein] + Malonyl-[acyl-carrier protein] => 3-Oxotetradecanoyl-[acp]. Dodecanoyl-[acyl-carrier protein] + Malonyl-[acyl-carrier protein] <=> 3-Oxotetradecanoyl-[acp] + CO2 + Acyl-carrier protein (R04726, EC 2.3.1.179). Catalysed by 3-oxoacyl-[acyl-carrier-protein] synthase II: fabF.
- 3-Oxotetradecanoyl-[acp] => (3R)-3-Hydroxytetradecanoyl-[acyl-carrier protein]. (3R)-3-Hydroxytetradecanoyl-[acyl-carrier protein] + NADP+ <=> 3-Oxotetradecanoyl-[acp] + NADPH + H+ (R04566, EC 1.1.1.100). Catalysed by 3-oxoacyl-[acyl-carrier protein] reductase: fabG.
- (3R)-3-Hydroxytetradecanoyl-[acyl-carrier protein] => trans-Tetradec-2-enoyl-[acp]. (3R)-3-Hydroxytetradecanoyl-[acyl-carrier protein] <=> trans-Tetradec-2-enoyl-[acp] + H2O (R04568, EC 4.2.1.59). Catalysed by 3-hydroxyacyl-[acyl-carrier-protein] dehydratase: fabZ.
- Tetradecanoyl-[acp] + Malonyl-[acyl-carrier protein] => 3-Oxohexadecanoyl-[acp]. Tetradecanoyl-[acp] + Malonyl-[acyl-carrier protein] <=> 3-Oxohexadecanoyl-[acp] + CO2 + Acyl-carrier protein (R04968, EC 2.3.1.179). Catalysed by 3-oxoacyl-[acyl-carrier-protein] synthase II: fabF.
- 3-Oxohexadecanoyl-[acp] => (3R)-3-Hydroxypalmitoyl-[acyl-carrier protein]. (3R)-3-Hydroxypalmitoyl-[acyl-carrier protein] + NADP+ <=> 3-Oxohexadecanoyl-[acp] + NADPH + H+ (R04543, EC 1.1.1.100). Catalysed by 3-oxoacyl-[acyl-carrier protein] reductase: fabG.
- (3R)-3-Hydroxypalmitoyl-[acyl-carrier protein] => trans-Hexadec-2-enoyl-[acp]. (3R)-3-Hydroxypalmitoyl-[acyl-carrier protein] <=> trans-Hexadec-2-enoyl-[acp] + H2O (R04544, EC 4.2.1.59). Catalysed by 3-hydroxyacyl-[acyl-carrier-protein] dehydratase: fabZ.
- Hexadecanoyl-[acp] => 3-Oxostearoyl-[acp]. Hexadecanoyl-[acp] + Malonyl-[acyl-carrier protein] <=> 3-Oxostearoyl-[acp] + Acyl-carrier protein + CO2 (R07762, EC 2.3.1.179). Catalysed by 3-oxoacyl-[acyl-carrier-protein] synthase II: fabF.
- 3-Oxostearoyl-[acp] => (3R)-3-Hydroxyoctadecanoyl-[acyl-carrier protein]. 3-Oxostearoyl-[acp] + NADPH + H+ <=> (3R)-3-Hydroxyoctadecanoyl-[acyl-carrier protein] + NADP+ (R07763, EC 1.1.1.100). Catalysed by 3-oxoacyl-[acyl-carrier protein] reductase: fabG.
- (3R)-3-Hydroxyoctadecanoyl-[acyl-carrier protein] => (2E)-Octadecenoyl-[acp]. (3R)-3-Hydroxyoctadecanoyl-[acyl-carrier protein] <=> (2E)-Octadecenoyl-[acp] + H2O (R07764, EC 2.3.1.-, 4.2.1.-). Catalysed by 3-hydroxyacyl-[acyl-carrier-protein] dehydratase: fabZ.

## Modules complete in this genome
- Fatty acid biosynthesis, initiation (M00082)
